blankName (saracardoso/Metabolic_Models): Acylglycerides metabolism
Organism: Homo sapiens
21 reactions and 39 genes.

reaction | equation | compartment | EC | gene rule | PMID
MAR00001 | chylomicron -> chylomicron remnant + 77243 TAG-chylomicron pool | extracellular | 3.1.1.34, 3.1.1.23 | MGLL or ABHD12 or SDC1 or HSPG2 or ABHD6 or LPL or GPIHBP1 | 3942763, 1279089, 5057882, 8728311, 16200213 Closed in the default model.
MAR00002 | H2O + TAG-chylomicron pool -> 1,2-diacylglycerol-chylomicron pool + fatty acid-chylomicron pool | extracellular | 3.1.1.34 | LPL | - Closed in the default model.
MAR00003 | 1,2-diacylglycerol-chylomicron pool + H2O -> 1-acylglycerol-chylomicron pool + fatty acid-chylomicron pool | extracellular | 3.1.1.3 | PNPLA4 or LIPE or PNPLA3 or LIPG or AADAC or DAGLA or DAGLB or LIPC or CEL or PNLIP or PNPLA2 or LIPF or PNLIPRP1 or PNLIPRP3 or PNLIPRP2 | 11040182, 1379598, 11812220, 15224187 Closed in the default model.
MAR00005 | 1-acylglycerol-chylomicron pool + H2O -> glycerol + fatty acid-chylomicron pool | cytosol | 3.1.1.23 | MGLL or ABHD12 or ABHD6 | 2318975, 15272052, 8526865, 889853, 9341166
MAR00449 | FAD + sn-glycerol-3-phosphate -> DHAP + FADH2 | mitochondria | 1.1.5.3 | GPD2 | 7821823, 8687421, 8163052
MAR00668 | 1,2-diacylglycerol-LD-PI pool + H2O -> 1-acylglycerol-LD-PI pool + H+ + fatty acid pool | cytosol | 3.1.1.3 | PNPLA4 or LIPE or PNPLA3 or LIPG or AADAC or DAGLA or DAGLB or LIPC or CEL or PNLIP or PNPLA2 or LIPF or PNLIPRP1 or PNLIPRP3 or PNLIPRP2 | 11812220, 15224187
MAR00683 | 1-acylglycerol-LD-PI pool + H2O -> glycerol + H+ + fatty acid pool | cytosol | 3.1.1.23 | MGLL or ABHD12 or ABHD6 | 15272052, 8526865, 889853, 9341166
MAR00669 | 1,2-diacylglycerol-LD-PC pool + H2O -> 1-acylglycerol-LD-PC pool + H+ + fatty acid pool | cytosol | 3.1.1.3 | PNPLA4 or LIPE or PNPLA3 or LIPG or AADAC or DAGLA or DAGLB or LIPC or CEL or PNLIP or PNPLA2 or LIPF or PNLIPRP1 or PNLIPRP3 or PNLIPRP2 | 11812220, 15224187
MAR00680 | 1-acylglycerol-LD-PC pool + H2O -> glycerol + H+ + fatty acid pool | cytosol | 3.1.1.23 | MGLL or ABHD12 or ABHD6 | 15272052, 8526865, 889853, 9341166
MAR00670 | 1,2-diacylglycerol-LD-PE pool + H2O -> 1-acylglycerol-LD-PE pool + H+ + fatty acid pool | cytosol | 3.1.1.3 | PNPLA4 or LIPE or PNPLA3 or LIPG or AADAC or DAGLA or DAGLB or LIPC or CEL or PNLIP or PNPLA2 or LIPF or PNLIPRP1 or PNLIPRP3 or PNLIPRP2 | 11812220, 15224187
MAR00681 | 1-acylglycerol-LD-PE pool + H2O -> glycerol + H+ + fatty acid pool | cytosol | 3.1.1.23 | MGLL or ABHD12 or ABHD6 | 15272052, 8526865, 889853, 9341166
MAR00671 | 1,2-diacylglycerol-LD-PS pool + H2O -> 1-acylglycerol-LD-PS pool + H+ + fatty acid pool | cytosol | 3.1.1.3 | PNPLA4 or LIPE or PNPLA3 or LIPG or AADAC or DAGLA or DAGLB or LIPC or CEL or PNLIP or PNPLA2 or LIPF or PNLIPRP1 or PNLIPRP3 or PNLIPRP2 | 11812220, 15224187
MAR00682 | 1-acylglycerol-LD-PS pool + H2O -> glycerol + H+ + fatty acid pool | cytosol | 3.1.1.23 | MGLL or ABHD12 or ABHD6 | 15272052, 8526865, 889853, 9341166
MAR00672 | 1,2-diacylglycerol-LD-SM pool + H2O -> 1-acylglycerol-LD-SM pool + H+ + fatty acid pool | cytosol | 3.1.1.3 | PNPLA4 or LIPE or PNPLA3 or LIPG or AADAC or DAGLA or DAGLB or LIPC or CEL or PNLIP or PNPLA2 or LIPF or PNLIPRP1 or PNLIPRP3 or PNLIPRP2 | 11812220, 15224187
MAR00684 | 1-acylglycerol-LD-SM pool + H2O -> glycerol + H+ + fatty acid pool | cytosol | 3.1.1.23 | MGLL or ABHD12 or ABHD6 | 15272052, 8526865, 889853, 9341166
MAR07588 | DHAP + acyl-CoA pool -> acylglycerone-phosphate + CoA | cytosol | 2.3.1.42 | GNPAT | -
MAR00604 | 1,2-diacylglycerol-LD-TAG pool + ATP -> ADP + H+ + phosphatidate-LD-TAG pool | cytosol | 2.7.1.107 | DGKG or DGKA or DGKD or DGKH or DGKB or DGKQ or DGKZ or DGKE or DGKI or DGKK | - Closed in the default model.
MAR00605 | 1,2-diacylglycerol-LD-TAG pool + acyl-CoA pool -> CoA + TAG-LD pool | cytosol | 2.3.1.20, 2.3.1.22 | DGAT2 or MOGAT3 or MOGAT1 or MOGAT2 or DGAT1 | 9789033 Closed in the default model.
MAR00665 | H2O + TAG-LD pool -> 1,2-diacylglycerol-LD-TAG pool + H+ + fatty acid pool | cytosol | 3.1.1.3 | PNPLA4 or LIPE or PNPLA3 or LIPG or AADAC or DAGLA or DAGLB or LIPC or CEL or PNLIP or PNPLA2 or LIPF or PNLIPRP1 or PNLIPRP3 or PNLIPRP2 | 11812220, 15224187 Closed in the default model.
MAR00667 | 1,2-diacylglycerol-LD-TAG pool + H2O -> 1-acylglycerol-LD-TG1 pool + H+ + fatty acid pool | cytosol | 3.1.1.3 | PNPLA4 or LIPE or PNPLA3 or LIPG or AADAC or DAGLA or DAGLB or LIPC or CEL or PNLIP or PNPLA2 or LIPF or PNLIPRP1 or PNLIPRP3 or PNLIPRP2 | 11812220, 15224187
MAR00679 | 1-acylglycerol-LD-TG1 pool + H2O -> glycerol + H+ + fatty acid pool | cytosol | 3.1.1.23 | MGLL or ABHD12 or ABHD6 | 15272052, 8526865, 889853, 9341166